Lactobacillus rhamnosus strain Lrh12 (Tjmoutinho/Lactobacillus): Naphthalene degradation
Organism: Lacticaseibacillus rhamnosus
7 reactions and 3 genes.
The model file names no subsystems; reactions are grouped by the subsystem or pathway that their identifiers have in BiGG, VMH, KEGG or MetaCyc, so a group may be only a fragment of its pathway.

- H2O + NAD + 3-Methylsalicylaldehyde <=> NADH + 2 H+ + 3-Methylsalicylate in the cytosol. rxn04723 (EC 1.2.1.-), encoded by 47715_._169_._peg_._938.
- NAD + (2-Naphthyl)methanol <=> NADH + H+ + 2-Naphthaldehyde in the cytosol. (2-naphthyl)methanol:NAD+ oxidoreductase (EC 1.1.1.1), encoded by 47715_._169_._peg_._1623 or 47715_._169_._peg_._2582.
- H2O + NAD + 2-Naphthaldehyde <=> NADH + 2 H+ + 2-Naphthoic acid in the cytosol. rxn04737 (EC 1.2.1.-), encoded by 47715_._169_._peg_._938.
- H2O + NAD + Salicylaldehyde <=> NADH + 2 H+ + SALC in the cytosol. salicylaldehyde:NAD+ oxidoreductase (EC 1.2.1.-, 1.2.1.65), encoded by 47715_._169_._peg_._938.
- NAD + 1-Naphthalenemethanol <=> NADH + H+ + 1-Naphthaldehyde in the cytosol. 1-hydroxymethylnaphthalene:NAD+ oxidoreductase (EC 1.1.1.1), encoded by 47715_._169_._peg_._1623 or 47715_._169_._peg_._2582.
- H2O + NAD + 1-Naphthaldehyde <=> NADH + 2 H+ + 1-Naphthoic acid in the cytosol. rxn04727 (EC 1.2.1.-), encoded by 47715_._169_._peg_._938.
- H2O + NAD + 4-Hydroxymethylsalicylaldehyde <=> NADH + 2 H+ + 4-Hydroxymethylsalicylate in the cytosol. rxn04744 (EC 1.2.1.-), encoded by 47715_._169_._peg_._938.